Wolbachia sp. endosymbiont of Drosophila melanogaster (ModelSEED/ProjectNotebooks): Reactions with no subsystem (part 1 of 2)
Organism: Wolbachia sp.
257 reactions and 145 genes.

- Glycerol-3-phosphate + Octadecanoyl-ACP -> ACP + 1-octadecanoyl-sn-glycerol 3-phosphate in the cytosol. glycerol-3-phosphate acyltransferase (C18:0) (EC 2.3.1.15), encoded by peg_933 and peg_879.
- ACP + 2-Methylbutyryl-CoA <-> 2-methylbutyryl-ACP + CoA in the cytosol. 2-methylbutanoyl-CoA:[acyl-carrier-protein] transferase (EC 2.3.1.0), encoded by peg_784.
- 2-methylbutyryl-ACP + Malonyl-acyl-carrierprotein- + H+ -> ACP + CO2 + 4-methyl-3-oxo-hexanoyl-ACP in the cytosol. 4-methyl-3-oxo-hexanoyl-ACP:malonyl-[acyl-carrier-protein] C-acyltransferase (decarboxylating) (EC 2.3.1.0), encoded by peg_878 and peg_1071.
- ACP + Isovaleryl-CoA <-> isovaleryl-ACP + CoA in the cytosol. 3-methylbutanoyl-CoA:[acyl-carrier-protein] transferase (EC 2.3.1.0), encoded by peg_784.
- Malonyl-acyl-carrierprotein- + isovaleryl-ACP + H+ -> 5-methyl-3-oxo-hexanoyl-ACP + ACP + CO2 in the cytosol. 3-methylbutanoyl-ACP:malonyl-[acyl-carrier-protein] C-acyltransferase (decarboxylating) (EC 2.3.1.0), encoded by peg_878 and peg_1071.
- 7.46603e-06 GMP + 3.45173e-06 FAD + 1.66889e-05 Dianteisoheptadecanoylphosphatidylglycerol + 0.000112613 Mg + 1.67336e-05 phosphatidylethanolamine dioctadecanoyl + 8.39349e-06 CMP + 4.82625e-05 fe3 + 0.05 mRNA + 4.29e-05 Cu2+ + 3.53757e-06 CoA + 4.82625e-05 Fe2+ + 4.158e-05 Zn2+ + 40 H2O + 7.5706e-06 ACP + 40 ATP + 7.72201e-05 Cl- + 3.72273e-06 Ubiquinone-8 + 6.76407e-05 Bactoprenyl diphosphate + 0.5 Protein + 1.60875e-05 Phosphatidylglycerol dioctadecanoyl + 6.93001e-05 K+ + 8.83236e-06 GSH + 3.64737e-06 NADP + 4.914e-05 Mn2+ + 4.4018e-06 Heme + 0.025 DNA + 7.18804e-06 Riboflavin + 1.73853e-05 Diisoheptadecanoylphosphatidylethanolamine + 1.09866e-05 Pyridoxal phosphate + 6.77369e-06 S-Adenosyl-L-methionine + 5.19751e-06 GTP + 1.53563e-05 PPi + 6.12858e-06 GDP + 5.63063e-06 CTP + 6.10091e-06 Tetrahydrofolate + 2.81532e-05 Sulfate + 4.08263e-06 NAD + 5.73822e-06 10-Formyltetrahydrofolate + 3.15338e-05 Peptidoglycan polymer (n subunits) + 6.75676e-05 Ca2+ + 7.81128e-06 AMP + 4.58085e-05 Co2+ + 1.66889e-05 Diisoheptadecanoylphosphatidylglycerol + 5.91401e-06 5-Methyltetrahydrofolate + 6.73991e-06 CDP + 1.49844e-05 core oligosaccharide lipid A + 1.73853e-05 Dianteisoheptadecanoylphosphatidylethanolamine -> Biomass + 40 Phosphate + 3.15338e-05 Peptidoglycan polymer (n-1 subunits) + 40 ADP + 7.5706e-06 apo-ACP + 40 H+ in the cytosol. Biomass, encoded by BOF.
- Undecaprenyl-diphospho-N-acetylmuramoyl--N-acetylglucosamine-L-ala-D-glu-meso-2-6-diaminopimeloyl-D-ala-D-ala + Peptidoglycan polymer (n-1 subunits) <-> Peptidoglycan polymer (n subunits) + Bactoprenyl diphosphate in the cytosol. Peptidoglycan subunit synthesis, encoded by INITIAL.
- 14-methyl-hexa-decanoyl-ACP + CoA <-> fa12coa + ACP in the cytosol. 14-methyl-hexa-decanoyl-ACP:[acyl-carrier-protein] transferase (EC 2.3.1.0), encoded by peg_784.
- 1-anteisoheptadecanoyl-sn-glycerol 3-phosphate + fa12coa -> 1,2-dianteisoheptadecanoyl-sn-glycerol 3-phosphate + CoA in the cytosol. anteisoheptadecanoyl-1-acylglycerol-3-phosphate O-acyltransferase (EC 2.3.1.51), encoded by peg_1030.
- CTP + 1,2-dianteisoheptadecanoyl-sn-glycerol 3-phosphate <-> CDP-1,2-dianteisoheptadecanoylglycerol + PPi in the cytosol. anteisoheptadecanoyl-phosphatidate cytidylyltransferase (EC 2.7.7.41), encoded by peg_469.
- CDP-1,2-dianteisoheptadecanoylglycerol + L-Serine -> Dianteisoheptadecanoylphosphatidylserine + CMP + H+ in the cytosol. anteisoheptadecanoyl-CDPdiacylglycerol-serine O-phosphatidyltransferase (EC 2.7.8.8), encoded by peg_936.
- Dianteisoheptadecanoylphosphatidylserine + 2 H+ <-> CO2 + Dianteisoheptadecanoylphosphatidylethanolamine in the cytosol. anteisoheptadecanoyl-phosphatidylserine decarboxylase (EC 4.1.1.65), encoded by peg_937.
- CDP-1,2-dianteisoheptadecanoylglycerol + Glycerol-3-phosphate <-> Dianteisoheptadecanoylphosphatidylglycerophosphate + CMP in the cytosol. anteisoheptadecanoyl-CDPdiacylglycerol:sn-glycerol-3-phosphate 3-phosphatidyltransferase (EC 2.7.8.5), encoded by peg_435.
- H2O + Dianteisoheptadecanoylphosphatidylglycerophosphate -> Dianteisoheptadecanoylphosphatidylglycerol + Phosphate + H+ in the cytosol. anteisoheptadecanoyl-Phosphatidylglycerophosphate phosphohydrolase (EC 3.1.3.27), encoded by peg_653.
- ATP + 1,2-Dianteisoheptadecanoyl-sn-glycerol <-> ADP + 1,2-dianteisoheptadecanoyl-sn-glycerol 3-phosphate in the cytosol. anteisoheptadecanoyl-Diacylglycerol kinase (EC 2.7.1.107), encoded by peg_1044.
- fa12coa + Glycerol-3-phosphate -> 1-anteisoheptadecanoyl-sn-glycerol 3-phosphate + CoA in the cytosol. anteisoheptadecanoyl-glycerol-3-phosphate O-acyltransferase (EC 2.3.1.15), encoded by peg_933 and peg_879.
- 13-methyl-tetra-decanoyl-ACP + CoA <-> fa3coa + ACP in the cytosol. 13-methyl-tetra-decanoyl-ACP:[acyl-carrier-protein] transferase (EC 2.3.1.0), encoded by peg_784.
- fa3coa + 1-isopentadecanoyl-sn-glycerol 3-phosphate -> 1,2-diisopentadecanoyl-sn-glycerol 3-phosphate + CoA in the cytosol. isopentadecanoyl-1-acylglycerol-3-phosphate O-acyltransferase (EC 2.3.1.51), encoded by peg_1030.
- CTP + 1,2-diisopentadecanoyl-sn-glycerol 3-phosphate <-> CDP-1,2-diisopentadecanoylglycerol + PPi in the cytosol. isopentadecanoyl-phosphatidate cytidylyltransferase (EC 2.7.7.41), encoded by peg_469.
- CDP-1,2-diisopentadecanoylglycerol + L-Serine -> Diisopentadecanoylphosphatidylserine + CMP + H+ in the cytosol. isopentadecanoyl-CDPdiacylglycerol-serine O-phosphatidyltransferase (EC 2.7.8.8), encoded by peg_936.
- Diisopentadecanoylphosphatidylserine + 2 H+ <-> Diisopentadecanoylphosphatidylethanolamine + CO2 in the cytosol. isopentadecanoyl-phosphatidylserine decarboxylase (EC 4.1.1.65), encoded by peg_937.
- CDP-1,2-diisopentadecanoylglycerol + Glycerol-3-phosphate <-> CMP + Diisopentadecanoylphosphatidylglycerophosphate in the cytosol. isopentadecanoyl-CDPdiacylglycerol:sn-glycerol-3-phosphate 3-phosphatidyltransferase (EC 2.7.8.5), encoded by peg_435.
- H2O + Diisopentadecanoylphosphatidylglycerophosphate -> Phosphate + H+ + Diisopentadecanoylphosphatidylglycerol in the cytosol. isopentadecanoyl-Phosphatidylglycerophosphate phosphohydrolase (EC 3.1.3.27), encoded by peg_653.
- ATP + 1,2-Diisopentadecanoyl-sn-glycerol <-> ADP + 1,2-diisopentadecanoyl-sn-glycerol 3-phosphate in the cytosol. isopentadecanoyl-Diacylglycerol kinase (EC 2.7.1.107), encoded by peg_1044.
- fa3coa + Glycerol-3-phosphate -> 1-isopentadecanoyl-sn-glycerol 3-phosphate + CoA in the cytosol. isopentadecanoyl-glycerol-3-phosphate O-acyltransferase (EC 2.3.1.15), encoded by peg_933 and peg_879.
- 15-methyl-hexa-decanoyl-ACP + CoA <-> fa11coa + ACP in the cytosol. 15-methyl-hexa-decanoyl-ACP:[acyl-carrier-protein] transferase (EC 2.3.1.0), encoded by peg_784.
- 1-isoheptadecanoyl-sn-glycerol 3-phosphate + fa11coa -> CoA + 1,2-diisoheptadecanoyl-sn-glycerol 3-phosphate in the cytosol. isoheptadecanoyl-1-acylglycerol-3-phosphate O-acyltransferase (EC 2.3.1.51), encoded by peg_1030.
- CTP + 1,2-diisoheptadecanoyl-sn-glycerol 3-phosphate <-> PPi + CDP-1,2-diisoheptadecanoylglycerol in the cytosol. isoheptadecanoyl-phosphatidate cytidylyltransferase (EC 2.7.7.41), encoded by peg_469.
- CDP-1,2-diisoheptadecanoylglycerol + L-Serine -> Diisoheptadecanoylphosphatidylserine + CMP + H+ in the cytosol. isoheptadecanoyl-CDPdiacylglycerol-serine O-phosphatidyltransferase (EC 2.7.8.8), encoded by peg_936.
- Diisoheptadecanoylphosphatidylserine + 2 H+ <-> Diisoheptadecanoylphosphatidylethanolamine + CO2 in the cytosol. isoheptadecanoyl-phosphatidylserine decarboxylase (EC 4.1.1.65), encoded by peg_937.
- Glycerol-3-phosphate + CDP-1,2-diisoheptadecanoylglycerol <-> CMP + Diisoheptadecanoylphosphatidylglycerophosphate in the cytosol. isoheptadecanoyl-CDPdiacylglycerol:sn-glycerol-3-phosphate 3-phosphatidyltransferase (EC 2.7.8.5), encoded by peg_435.
- H2O + Diisoheptadecanoylphosphatidylglycerophosphate -> Phosphate + Diisoheptadecanoylphosphatidylglycerol + H+ in the cytosol. isoheptadecanoyl-Phosphatidylglycerophosphate phosphohydrolase (EC 3.1.3.27), encoded by peg_653.
- ATP + 1,2-Diisoheptadecanoyl-sn-glycerol <-> ADP + 1,2-diisoheptadecanoyl-sn-glycerol 3-phosphate in the cytosol. isoheptadecanoyl-Diacylglycerol kinase (EC 2.7.1.107), encoded by peg_1044.
- fa11coa + Glycerol-3-phosphate -> 1-isoheptadecanoyl-sn-glycerol 3-phosphate + CoA in the cytosol. isoheptadecanoyl-glycerol-3-phosphate O-acyltransferase (EC 2.3.1.15), encoded by peg_933 and peg_879.
- CoA + 12-methyl-tridecanoyl-ACP <-> ACP + fa1coa in the cytosol. 12-methyl-tridecanoyl-ACP:[acyl-carrier-protein] transferase (EC 2.3.1.0), encoded by peg_784.
- fa1coa + 1-isotetradecanoyl-sn-glycerol 3-phosphate -> 1,2-diisotetradecanoyl-sn-glycerol 3-phosphate + CoA in the cytosol. isotetradecanoyl-1-acylglycerol-3-phosphate O-acyltransferase (EC 2.3.1.51), encoded by peg_1030.
- 1,2-diisotetradecanoyl-sn-glycerol 3-phosphate + CTP <-> CDP-1,2-diisotetradecanoylglycerol + PPi in the cytosol. isotetradecanoyl-phosphatidate cytidylyltransferase (EC 2.7.7.41), encoded by peg_469.
- CDP-1,2-diisotetradecanoylglycerol + L-Serine -> Diisotetradecanoylphosphatidylserine + CMP + H+ in the cytosol. isotetradecanoyl-CDPdiacylglycerol-serine O-phosphatidyltransferase (EC 2.7.8.8), encoded by peg_936.
- Diisotetradecanoylphosphatidylserine + 2 H+ <-> CO2 + Diisotetradecanoylphosphatidylethanolamine in the cytosol. isotetradecanoyl-phosphatidylserine decarboxylase (EC 4.1.1.65), encoded by peg_937.
- CDP-1,2-diisotetradecanoylglycerol + Glycerol-3-phosphate <-> CMP + Diisotetradecanoylphosphatidylglycerophosphate in the cytosol. isotetradecanoyl-CDPdiacylglycerol:sn-glycerol-3-phosphate 3-phosphatidyltransferase (EC 2.7.8.5), encoded by peg_435.
- H2O + Diisotetradecanoylphosphatidylglycerophosphate -> Phosphate + H+ + Diisotetradecanoylphosphatidylglycerol in the cytosol. isotetradecanoyl-Phosphatidylglycerophosphate phosphohydrolase (EC 3.1.3.27), encoded by peg_653.
- 1,2-Diisotetradecanoyl-sn-glycerol + ATP <-> 1,2-diisotetradecanoyl-sn-glycerol 3-phosphate + ADP in the cytosol. isotetradecanoyl-Diacylglycerol kinase (EC 2.7.1.107), encoded by peg_1044.
- Glycerol-3-phosphate + fa1coa -> 1-isotetradecanoyl-sn-glycerol 3-phosphate + CoA in the cytosol. isotetradecanoyl-glycerol-3-phosphate O-acyltransferase (EC 2.3.1.15), encoded by peg_933 and peg_879.
- 12-methyl-tetra-decanoyl-ACP + CoA <-> ACP + fa4coa in the cytosol. 12-methyl-tetra-decanoyl-ACP:[acyl-carrier-protein] transferase (EC 2.3.1.0), encoded by peg_784.
- 1-anteisopentadecanoyl-sn-glycerol 3-phosphate + fa4coa -> 1,2-dianteisopentadecanoyl-sn-glycerol 3-phosphate + CoA in the cytosol. anteisopentadecanoyl-1-acylglycerol-3-phosphate O-acyltransferase (EC 2.3.1.51), encoded by peg_1030.
- CTP + 1,2-dianteisopentadecanoyl-sn-glycerol 3-phosphate <-> CDP-1,2-dianteisopentadecanoylglycerol + PPi in the cytosol. anteisopentadecanoyl-phosphatidate cytidylyltransferase (EC 2.7.7.41), encoded by peg_469.
- CDP-1,2-dianteisopentadecanoylglycerol + L-Serine -> Dianteisopentadecanoylphosphatidylserine + CMP + H+ in the cytosol. anteisopentadecanoyl-CDPdiacylglycerol-serine O-phosphatidyltransferase (EC 2.7.8.8), encoded by peg_936.
- Dianteisopentadecanoylphosphatidylserine + 2 H+ <-> CO2 + Dianteisopentadecanoylphosphatidylethanolamine in the cytosol. anteisopentadecanoyl-phosphatidylserine decarboxylase (EC 4.1.1.65), encoded by peg_937.
- CDP-1,2-dianteisopentadecanoylglycerol + Glycerol-3-phosphate <-> CMP + Dianteisopentadecanoylphosphatidylglycerophosphate in the cytosol. anteisopentadecanoyl-CDPdiacylglycerol:sn-glycerol-3-phosphate 3-phosphatidyltransferase (EC 2.7.8.5), encoded by peg_435.
- H2O + Dianteisopentadecanoylphosphatidylglycerophosphate -> Dianteisopentadecanoylphosphatidylglycerol + Phosphate + H+ in the cytosol. anteisopentadecanoyl-Phosphatidylglycerophosphate phosphohydrolase (EC 3.1.3.27), encoded by peg_653.
- 1,2-Dianteisopentadecanoyl-sn-glycerol + ATP <-> 1,2-dianteisopentadecanoyl-sn-glycerol 3-phosphate + ADP in the cytosol. anteisopentadecanoyl-Diacylglycerol kinase (EC 2.7.1.107), encoded by peg_1044.
- Glycerol-3-phosphate + fa4coa -> 1-anteisopentadecanoyl-sn-glycerol 3-phosphate + CoA in the cytosol. anteisopentadecanoyl-glycerol-3-phosphate O-acyltransferase (EC 2.3.1.15), encoded by peg_933 and peg_879.
- 14-methyl-pentadecanoyl-ACP + CoA <-> ACP + fa6coa in the cytosol. 14-methyl-pentadecanoyl-ACP:[acyl-carrier-protein] transferase (EC 2.3.1.0), encoded by peg_784.
- fa6coa + Glycerol-3-phosphate -> 1-isohexadecanoyl-sn-glycerol 3-phosphate + CoA in the cytosol. isohexadecanoyl-glycerol-3-phosphate O-acyltransferase (EC 2.3.1.15), encoded by peg_933 and peg_879.
- fa6coa + 1-isohexadecanoyl-sn-glycerol 3-phosphate -> 1,2-diisohexadecanoyl-sn-glycerol 3-phosphate + CoA in the cytosol. isohexadecanoyl-1-acylglycerol-3-phosphate O-acyltransferase (EC 2.3.1.51), encoded by peg_1030.
- 1,2-diisohexadecanoyl-sn-glycerol 3-phosphate + CTP <-> CDP-1,2-diisohexadecanoylglycerol + PPi in the cytosol. isohexadecanoyl-phosphatidate cytidylyltransferase (EC 2.7.7.41), encoded by peg_469.
- CDP-1,2-diisohexadecanoylglycerol + L-Serine -> Diisohexadecanoylphosphatidylserine + CMP + H+ in the cytosol. isohexadecanoyl-CDPdiacylglycerol-serine O-phosphatidyltransferase (EC 2.7.8.8), encoded by peg_936.
- Diisohexadecanoylphosphatidylserine + 2 H+ <-> CO2 + Diisohexadecanoylphosphatidylethanolamine in the cytosol. isohexadecanoyl-phosphatidylserine decarboxylase (EC 4.1.1.65), encoded by peg_937.
- CDP-1,2-diisohexadecanoylglycerol + Glycerol-3-phosphate <-> Diisohexadecanoylphosphatidylglycerophosphate + CMP in the cytosol. isohexadecanoyl-CDPdiacylglycerol:sn-glycerol-3-phosphate 3-phosphatidyltransferase (EC 2.7.8.5), encoded by peg_435.
- Diisohexadecanoylphosphatidylglycerophosphate + H2O -> Diisohexadecanoylphosphatidylglycerol + Phosphate + H+ in the cytosol. isohexadecanoyl-Phosphatidylglycerophosphate phosphohydrolase (EC 3.1.3.27), encoded by peg_653.
- 1,2-Diisohexadecanoyl-sn-glycerol + ATP <-> 1,2-diisohexadecanoyl-sn-glycerol 3-phosphate + ADP in the cytosol. isohexadecanoyl-Diacylglycerol kinase (EC 2.7.1.107), encoded by peg_1044.
- Myristoyl-ACP + CoA <-> Myristoyl-CoA + ACP in the cytosol. tetradecanoyl-ACP:[acyl-carrier-protein] transferase, encoded by peg_784.
- Myristoyl-CoA + 1-tetradecanoyl-sn-glycerol 3-phosphate -> 1,2-ditetradecanoyl-sn-glycerol 3-phosphate + CoA in the cytosol. myristoyl-1-acylglycerol-3-phosphate O-acyltransferase (EC 2.3.1.51), encoded by peg_1030.
- 1,2-ditetradecanoyl-sn-glycerol 3-phosphate + CTP <-> CDP-1,2-ditetradecanoylglycerol + PPi in the cytosol. CDP-diacylglycerol synthetase (n-C14:0) (EC 2.7.7.41), encoded by peg_469.
- CDP-1,2-ditetradecanoylglycerol + L-Serine -> phosphatidylserine ditetradecanoyl + CMP + H+ in the cytosol. Phosphatidylserine syntase (n-C14:0) (EC 2.7.8.8), encoded by peg_936.
- phosphatidylserine ditetradecanoyl + 2 H+ <-> phosphatidylethanolamine ditetradecanoyl + CO2 in the cytosol. Phosphatidylserine decarboxylase (n-C14:0) (EC 4.1.1.65), encoded by peg_937.
- CDP-1,2-ditetradecanoylglycerol + Glycerol-3-phosphate <-> CMP + Phosphatidylglycerophosphate ditetradecanoyl in the cytosol. Phosphatidylglycerol synthase (n-C14:0) (EC 2.7.8.5), encoded by peg_435.
- H2O + Phosphatidylglycerophosphate ditetradecanoyl -> Phosphate + H+ + Phosphatidylglycerol ditetradecanoyl in the cytosol. phosphatidylglycerol phosphate phosphatase (n-C14:0) (EC 3.1.3.27), encoded by peg_653.
- 1,2-Diacyl-sn-glycerol ditetradecanoyl + ATP <-> 1,2-ditetradecanoyl-sn-glycerol 3-phosphate + ADP in the cytosol. diacylglycerol kinase (n-C14:0) (EC 2.7.1.107), encoded by peg_1044.
- Myristoyl-CoA + Glycerol-3-phosphate -> 1-tetradecanoyl-sn-glycerol 3-phosphate + CoA in the cytosol. myristoyl-glycerol-3-phosphate O-acyltransferase (EC 2.3.1.15), encoded by peg_933 and peg_879.
- Myristoyl-ACP + 1-tetradecanoyl-sn-glycerol 3-phosphate -> 1,2-ditetradecanoyl-sn-glycerol 3-phosphate + ACP in the cytosol. 1-tetradecanoyl-sn-glycerol 3-phosphate O-acyltransferase (n-C14:0) (EC 2.3.1.51), encoded by peg_1030.
- Octodecanoyl-ACP + CoA <-> strcoa + ACP in the cytosol. stearyl-ACP:[acyl-carrier-protein] transferase (EC 2.3.1.3), encoded by peg_784.
- strcoa + 1-octadecanoyl-sn-glycerol 3-phosphate -> 1,2-dioctadecanoyl-sn-glycerol 3-phosphate + CoA in the cytosol. stearoyl-1-acylglycerol-3-phosphate O-acyltransferase (EC 2.3.1.51), encoded by peg_1030.
- CTP + 1,2-dioctadecanoyl-sn-glycerol 3-phosphate <-> CDP-1,2-dioctadecanoylglycerol + PPi in the cytosol. CDP-diacylglycerol synthetase (n-C18:0) (EC 2.7.7.41), encoded by peg_469.
- Glycerol-3-phosphate + CDP-1,2-dioctadecanoylglycerol <-> Phosphatidylglycerophosphate dioctadecanoyl + CMP in the cytosol. Phosphatidylglycerol synthase (n-C18:0) (EC 2.7.8.5), encoded by peg_435.
- H2O + Phosphatidylglycerophosphate dioctadecanoyl -> Phosphatidylglycerol dioctadecanoyl + Phosphate + H+ in the cytosol. phosphatidylglycerol phosphate phosphatase (n-C18:0) (EC 3.1.3.27), encoded by peg_653.
- CDP-1,2-dioctadecanoylglycerol + L-Serine -> phosphatidylserine dioctadecanoyl + CMP + H+ in the cytosol. Phosphatidylserine syntase (n-C18:0) (EC 2.7.8.8), encoded by peg_936.
- phosphatidylserine dioctadecanoyl + 2 H+ <-> CO2 + phosphatidylethanolamine dioctadecanoyl in the cytosol. Phosphatidylserine decarboxylase (n-C18:0) (EC 4.1.1.65), encoded by peg_937.
- ATP + 1,2-Diacyl-sn-glycerol dioctadecanoyl <-> 1,2-dioctadecanoyl-sn-glycerol 3-phosphate + ADP in the cytosol. diacylglycerol kinase (n-C18:0) (EC 2.7.1.107), encoded by peg_1044.
- Isobutyryl-CoA + ACP <-> isobutyryl-ACP + CoA in the cytosol. 2-methylpropionyl-CoA:[acyl-carrier-protein] transferase (EC 2.3.1.0), encoded by peg_784.
- isobutyryl-ACP + Malonyl-acyl-carrierprotein- + H+ -> ACP + CO2 + 4-methyl-3-oxo-pentanoyl-ACP in the cytosol. 2-methylpropionyl-ACP:malonyl-[acyl-carrier-protein] C-acyltransferase (decarboxylating) (EC 2.3.1.0), encoded by peg_878 and peg_1071.
- 4-methyl-3-oxo-pentanoyl-ACP + H+ + NADPH <-> NADP + 4-methyl-3-hydroxy-pentanoyl-ACP in the cytosol. 4-methyl-3-oxo-pentanoyl-ACP:NADP+ oxidoreductase (EC 1.1.1.0), encoded by peg_579.
- 4-methyl-3-hydroxy-pentanoyl-ACP <-> 4-methyl-trans-pent-2-enoyl-ACP + H2O in the cytosol. 4-methyl-3-hydroxy-pentanoyl-ACP hydro-lyase (EC 4.2.1.0), encoded by peg_969.
- NADH + 4-methyl-trans-pent-2-enoyl-ACP + H+ -> NAD + 4-methyl-pentanoyl-ACP in the cytosol. 4-methyl-trans-pent-2-enoyl-ACP:NAD+ oxidoreductase (A-specific) (EC 1.3.1.0), encoded by peg_76.
- 4-methyl-pentanoyl-ACP + Malonyl-acyl-carrierprotein- + H+ -> ACP + 6-methyl-3-oxo-heptanoyl-ACP + CO2 in the cytosol. 4-methyl-pentanoyl-ACP:malonyl-[acyl-carrier-protein] C-acyltransferase (decarboxylating) (EC 2.3.1.0), encoded by peg_878 and peg_1071.
- 6-methyl-3-oxo-heptanoyl-ACP + H+ + NADPH <-> 6-methyl-3-hydroxy-heptanoyl-ACP + NADP in the cytosol. 6-methyl-3-oxo-heptanoyl-ACP:NADP+ oxidoreductase (EC 1.1.1.0), encoded by peg_579.
- 6-methyl-3-hydroxy-heptanoyl-ACP <-> H2O + 6-methyl-trans-hept-2-enoyl-ACP in the cytosol. 6-methyl-3-hydroxy-heptanoyl-ACP hydro-lyase (EC 4.2.1.0), encoded by peg_969.
- NADH + H+ + 6-methyl-trans-hept-2-enoyl-ACP -> NAD + 6-methyl-heptanoyl-ACP in the cytosol. 6-methyl-trans-hept-2-enoyl-ACP:NAD+ oxidoreductase (A-specific) (EC 1.3.1.0), encoded by peg_76.
- 6-methyl-heptanoyl-ACP + Malonyl-acyl-carrierprotein- + H+ -> ACP + CO2 + 8-methyl-3-oxo-nonanoyl-ACP in the cytosol. 6-methyl-heptanoyl-ACP:malonyl-[acyl-carrier-protein] C-acyltransferase (decarboxylating) (EC 2.3.1.0), encoded by peg_878 and peg_1071.
- H+ + 8-methyl-3-oxo-nonanoyl-ACP + NADPH <-> NADP + 8-methyl-3-hydroxy-nonanoyl-ACP in the cytosol. 8-methyl-3-oxo-nonanoyl-ACP:NADP+ oxidoreductase (EC 1.1.1.0), encoded by peg_579.
- 8-methyl-3-hydroxy-nonanoyl-ACP <-> H2O + 8-methyl-trans-non-2-enoyl-ACP in the cytosol. 8-methyl-3-hydroxy-nonanoyl-ACP hydro-lyase (EC 4.2.1.0), encoded by peg_969.
- NADH + H+ + 8-methyl-trans-non-2-enoyl-ACP -> NAD + 8-methyl-nonanoyl-ACP in the cytosol. 8-methyl-trans-non-2-enoyl-ACP:NAD+ oxidoreductase (A-specific) (EC 1.3.1.0), encoded by peg_76.
- 8-methyl-nonanoyl-ACP + Malonyl-acyl-carrierprotein- + H+ -> ACP + 10-methyl-3-oxo-undecanoyl-ACP + CO2 in the cytosol. 8-methyl-nonanoyl-ACP:malonyl-[acyl-carrier-protein] C-acyltransferase (decarboxylating) (EC 2.3.1.0), encoded by peg_878 and peg_1071.
- 10-methyl-3-oxo-undecanoyl-ACP + H+ + NADPH <-> NADP + 10-methyl-3-hydroxy-undecanoyl-ACP in the cytosol. 10-methyl-3-oxo-undecanoyl-ACP:NADP+ oxidoreductase (EC 1.1.1.0), encoded by peg_579.
- 10-methyl-3-hydroxy-undecanoyl-ACP <-> H2O + 10-methyl-trans-undec-2-enoyl-ACP in the cytosol. 10-methyl-3-hydroxy-undecanoyl-ACP hydro-lyase (EC 4.2.1.0), encoded by peg_969.
- NADH + 10-methyl-trans-undec-2-enoyl-ACP + H+ -> NAD + 10-methyl-undecanoyl-ACP in the cytosol. 10-methyl-trans-undec-2-enoyl-ACP:NAD+ oxidoreductase (A-specific) (EC 1.3.1.0), encoded by peg_76.
- Malonyl-acyl-carrierprotein- + H+ + 10-methyl-undecanoyl-ACP -> ACP + 12-methyl-3-oxo-tridecanoyl-ACP + CO2 in the cytosol. 10-methyl-undecanoyl-ACP:malonyl-[acyl-carrier-protein] C-acyltransferase (decarboxylating) (EC 2.3.1.0), encoded by peg_878 and peg_1071.
- 12-methyl-3-oxo-tridecanoyl-ACP + H+ + NADPH <-> NADP + 12-methyl-3-hydroxy-tridecanoyl-ACP in the cytosol. 12-methyl-3-oxo-tridecanoyl-ACP:NADP+ oxidoreductase (EC 1.1.1.0), encoded by peg_579.
- 12-methyl-3-hydroxy-tridecanoyl-ACP <-> H2O + 12-methyl-trans-tridec-2-enoyl-ACP in the cytosol. 12-methyl-3-hydroxy-tridecanoyl-ACP hydro-lyase (EC 4.2.1.0), encoded by peg_969.
- NADH + 12-methyl-trans-tridec-2-enoyl-ACP + H+ -> NAD + 12-methyl-tridecanoyl-ACP in the cytosol. 12-methyl-trans-tridec-2-enoyl-ACP:NAD+ oxidoreductase (A-specific) (EC 1.3.1.0), encoded by peg_76.
- Malonyl-acyl-carrierprotein- + H+ + 12-methyl-tridecanoyl-ACP -> 14-methyl-3-oxo-pentadecanoyl-ACP + ACP + CO2 in the cytosol. 12-methyl-tridecanoyl-ACP:malonyl-[acyl-carrier-protein] C-acyltransferase (decarboxylating) (EC 2.3.1.0), encoded by peg_878 and peg_1071.
- 14-methyl-3-oxo-pentadecanoyl-ACP + H+ + NADPH <-> NADP + 14-methyl-3-hydroxy-pentadecanoyl-ACP in the cytosol. 14-methyl-3-oxo-pentadecanoyl-ACP:NADP+ oxidoreductase (EC 1.1.1.0), encoded by peg_579.
- 14-methyl-3-hydroxy-pentadecanoyl-ACP <-> 14-methyl-trans-pentadec-2-enoyl-ACP + H2O in the cytosol. 14-methyl-3-hydroxy-pentadecanoyl-ACP hydro-lyase (EC 4.2.1.0), encoded by peg_969.
- NADH + 14-methyl-trans-pentadec-2-enoyl-ACP + H+ -> 14-methyl-pentadecanoyl-ACP + NAD in the cytosol. 14-methyl-trans-pentadec-2-enoyl-ACP:NAD+ oxidoreductase (A-specific) (EC 1.3.1.0), encoded by peg_76.
- 5-methyl-3-oxo-hexanoyl-ACP + H+ + NADPH <-> NADP + 5-methyl-3-hydroxy-hexanoyl-ACP in the cytosol. 5-methyl-3-oxo-hexanoyl-ACP:NADP+ oxidoreductase (EC 1.1.1.0), encoded by peg_579.
- 5-methyl-3-hydroxy-hexanoyl-ACP <-> H2O + 5-methyl-trans-hex-2-enoyl-ACP in the cytosol. 5-methyl-3-hydroxy-hexanoyl-ACP hydro-lyase (EC 4.2.1.0), encoded by peg_969.
- NADH + 5-methyl-trans-hex-2-enoyl-ACP + H+ -> NAD + 5-methyl-hexanoyl-ACP in the cytosol. 5-methyl-trans-hex-2-enoyl-ACP:NAD+ oxidoreductase (A-specific) (EC 1.3.1.0), encoded by peg_76.
- Malonyl-acyl-carrierprotein- + 5-methyl-hexanoyl-ACP + H+ -> ACP + CO2 + 7-methyl-3-oxo-octanoyl-ACP in the cytosol. 5-methyl-hexanoyl-ACP:malonyl-[acyl-carrier-protein] C-acyltransferase (decarboxylating) (EC 2.3.1.0), encoded by peg_878 and peg_1071.
- H+ + 7-methyl-3-oxo-octanoyl-ACP + NADPH <-> NADP + 7-methyl-3-hydroxy-octanoyl-ACP in the cytosol. 7-methyl-3-oxo-octanoyl-ACP:NADP+ oxidoreductase (EC 1.1.1.0), encoded by peg_579.
- 7-methyl-3-hydroxy-octanoyl-ACP <-> H2O + 7-methyl-trans-oct-2-enoyl-ACP in the cytosol. 7-methyl-3-hydroxy-octanoyl-ACP hydro-lyase (EC 4.2.1.0), encoded by peg_969.
- NADH + 7-methyl-trans-oct-2-enoyl-ACP + H+ -> NAD + 7-methyl-octanoyl-ACP in the cytosol. 7-methyl-trans-oct-2-enoyl-ACP:NAD+ oxidoreductase (A-specific) (EC 1.3.1.0), encoded by peg_76.
- 7-methyl-octanoyl-ACP + Malonyl-acyl-carrierprotein- + H+ -> ACP + CO2 + 9-methyl-3-oxo-decanoyl-ACP in the cytosol. 7-methyl-octanoyl-ACP:malonyl-[acyl-carrier-protein] C-acyltransferase (decarboxylating) (EC 2.3.1.0), encoded by peg_878 and peg_1071.
- 9-methyl-3-oxo-decanoyl-ACP + H+ + NADPH <-> 9-methyl-3-hydroxy-decanoyl-ACP + NADP in the cytosol. 9-methyl-3-oxo-decanoyl-ACP:NADP+ oxidoreductase (EC 1.1.1.0), encoded by peg_579.
- 9-methyl-3-hydroxy-decanoyl-ACP <-> 9-methyl-trans-dec-2-enoyl-ACP + H2O in the cytosol. 9-methyl-3-hydroxy-decanoyl-ACP hydro-lyase (EC 4.2.1.0), encoded by peg_969.
- NADH + 9-methyl-trans-dec-2-enoyl-ACP + H+ -> 9-methyl-decanoyl-ACP + NAD in the cytosol. 9-methyl-trans-dec-2-enoyl-ACP:NAD+ oxidoreductase (A-specific) (EC 1.3.1.0), encoded by peg_76.
- 9-methyl-decanoyl-ACP + Malonyl-acyl-carrierprotein- + H+ -> 11-methyl-3-oxo-dodecanoyl-ACP + ACP + CO2 in the cytosol. 9-methyl-decanoyl-ACP:malonyl-[acyl-carrier-protein] C-acyltransferase (decarboxylating) (EC 2.3.1.0), encoded by peg_878 and peg_1071.
- 11-methyl-3-oxo-dodecanoyl-ACP + H+ + NADPH <-> NADP + 11-methyl-3-hydroxy-dodecanoyl-ACP in the cytosol. 11-methyl-3-oxo-dodecanoyl-ACP:NADP+ oxidoreductase (EC 1.1.1.0), encoded by peg_579.
- 11-methyl-3-hydroxy-dodecanoyl-ACP <-> H2O + 11-methyl-trans-dodec-2-enoyl-ACP in the cytosol. 11-methyl-3-hydroxy-dodecanoyl-ACP hydro-lyase (EC 4.2.1.0), encoded by peg_969.
- NADH + 11-methyl-trans-dodec-2-enoyl-ACP + H+ -> NAD + 11-methyl-dodecanoyl-ACP in the cytosol. 11-methyl-trans-dodec-2-enoyl-ACP:NAD+ oxidoreductase (A-specific) (EC 1.3.1.0), encoded by peg_76.
- Malonyl-acyl-carrierprotein- + H+ + 11-methyl-dodecanoyl-ACP -> ACP + CO2 + 13-methyl-3-oxo-tetra-decanoyl-ACP in the cytosol. 11-methyl-dodecanoyl-ACP:malonyl-[acyl-carrier-protein] C-acyltransferase (decarboxylating) (EC 2.3.1.0), encoded by peg_878 and peg_1071.
- H+ + 13-methyl-3-oxo-tetra-decanoyl-ACP + NADPH <-> NADP + 13-methyl-3-hydroxy-tetra-decanoyl-ACP in the cytosol. 13-methyl-3-oxo-tetra-decanoyl-ACP:NADP+ oxidoreductase (EC 1.1.1.0), encoded by peg_579.